NAD metabolism in Acinetobacter baumannii ABNIH1
Subsystem of AGORA2 Acinetobacter baumannii ABNIH1, a genome-scale metabolic model of Acinetobacter baumannii ABNIH1, version 2.01. It holds 19 reactions and 19 genes.

1. L-aspartate oxidase (ASPO1), EC 1.4.3.16
   L-aspartate + Water + O2 → Hydrogen peroxide + Ammonium + Oxaloacetate  (cytosol)
   Genes: ABNIH1_RS29490

2. L-aspartate oxidase (ASPO5), EC 1.4.3.16
   L-aspartate + Fumarate → proton + Iminoaspartate + Succinate  (cytosol)

3. quinolinate synthase (QULNS), EC 4.1.99.-
   Dihydroxyacetone phosphate + Iminoaspartate → 2 Water + hydrogenphosphate + quinolinate(2-)  (cytosol)
   Genes: 992402.3.2153.peg

4. Nicotinate-Nucleotide Diphosphorylase (Carboxylating) (NNDPR), EC 2.4.2.19
   2 proton + 5-Phospho-alpha-D-ribose 1-diphosphate + quinolinate(2-) → Carbon dioxide + Nicotinate D-ribonucleotide + Diphosphate  (cytosol)
   Genes: 992402.3.1471.peg

5. Nicotinate-Nucleotide Adenylyltransferase (NNATr), EC 2.7.7.1, 2.7.7.18
   ATP + proton + Nicotinate D-ribonucleotide → Deamino-NAD+ + Diphosphate  (cytosol)
   Genes: 992402.3.1822_6.peg

6. NAD synthase (nh3) (NADS1), EC 6.3.1.5, 6.3.5.1
   ATP + Deamino-NAD+ + Ammonium → AMP + proton + Nicotinamide adenine dinucleotide + Diphosphate  (cytosol)
   Genes: 992402.3.2002.peg

7. NAD Synthase (Glutamine-Hydrolysing) (NADS2), EC 6.3.5.1
   ATP + Deamino-NAD+ + L-glutamine + Water → AMP + L-glutamate + proton + Nicotinamide adenine dinucleotide + Diphosphate  (cytosol)
   Genes: ABNIH1_RS30500

8. Nicotinate-nucleotide dimethylbenzimidazole phosphoribosyltransferase (NNDMBRT), EC 2.4.2.21
   5,6-Dimethylbenzimidazole + Nicotinate D-ribonucleotide → N1-(5-Phospho-alpha-D-ribosyl)-5,6-dimethylbenzimidazole + proton + Nicotinate  (cytosol)
   Genes: ABNIH1_RS27665

9. NAPRTase (NAPRT), EC 2.4.2.11
   proton + Nicotinate + 5-Phospho-alpha-D-ribose 1-diphosphate → Nicotinate D-ribonucleotide + Diphosphate  (cytosol)
   Genes: ABNIH1_RS34155

10. Nicotinate D-Ribonucleotide Phosphohydrolase (NT5C), EC 3.1.3.-, 3.1.3.5
   Water + Nicotinate D-ribonucleotide → Nicotinate D-ribonucleoside + hydrogenphosphate  (cytosol)
   Genes: ABNIH1_RS35020

11. nucleotide phosphatase (NP1_r), EC 2.4.2.1
   proton + Nicotinate + alpha-D-Ribose 1-phosphate ⇌ Nicotinate D-ribonucleoside + hydrogenphosphate  (cytosol)
   Genes: ABNIH1_RS34325

12. L-aspartate oxidase (ASPO6), EC 1.4.3.16
   L-aspartate + O2 → Hydrogen peroxide + proton + Iminoaspartate  (cytosol)
   Genes: 992402.3.1802.peg

13. NAD Kinase (NADK), EC 2.7.1.23
   ATP + Nicotinamide adenine dinucleotide → ADP + proton + Nicotinamide adenine dinucleotide phosphate  (cytosol)
   Genes: ABNIH1_RS23395

14. NAD kinase (dTTP) (NADK2), EC 2.7.1.23
   dTTP + Nicotinamide adenine dinucleotide → dTDP + proton + Nicotinamide adenine dinucleotide phosphate  (cytosol)
   Genes: ABNIH1_RS23395

15. Purine-Nucleoside Phosphorylase (PNP), EC 2.4.2.-, 2.4.2.1
   hydrogenphosphate + N-Ribosylnicotinamide ⇌ proton + Nicotinamide + alpha-D-Ribose 1-phosphate  (cytosol)
   Genes: ABNIH1_RS34325

16. Nicotinamide Ribotide (NMN) Synthetase (NMNS), EC 2.4.2.12
   proton + Nicotinamide + 5-Phospho-alpha-D-ribose 1-diphosphate → NMN + Diphosphate  (cytosol)
   Genes: ABNIH1_RS35370

17. nicotinamide-nucleotide adenylyltransferase (NMNAT), EC 2.7.7.1, 2.7.7.18
   ATP + proton + NMN → Nicotinamide adenine dinucleotide + Diphosphate  (cytosol)
   Genes: ABNIH1_RS29585

18. nicotinamidase (NNAM), EC 3.5.1.19
   Water + Nicotinamide → Nicotinate + Ammonium  (cytosol)
   Genes: ABNIH1_RS34340

19. NAD(P) transhydrogenase (B-specific) (THD1), EC 1.6.1.1
   Nicotinamide adenine dinucleotide + Nicotinamide adenine dinucleotide phosphate - reduced ⇌ Nicotinamide adenine dinucleotide - reduced + Nicotinamide adenine dinucleotide phosphate  (cytosol)
   Genes: ABNIH1_RS23645 or (ABNIH1_RS33760 or ABNIH1_RS33765) or ABNIH1_RS33770